Pathway: Metabolic pathways - Sinomonas atrocyanea (part 7 of 8)
KEGG pathway satk01100
Organism: Sinomonas atrocyanea (Prokaryotes > Bacteria > Actinomycetota > Sinomonas)
Derived from the reference map by orthology, which does not show that the pathway is active here.

[Further reactions]
* UDP-N-acetylmuramoyl-L-alanyl-gamma-D-glutamyl-meso-2,6-diaminopimelate <=> UDP-N-acetylmuramoyl-L-alanyl-D-glutamyl-6-carboxy-L-lysyl-D-alanyl-D-alanine. ATP + UDP-N-acetylmuramoyl-L-alanyl-gamma-D-glutamyl-meso-2,6-diaminopimelate + D-Alanyl-D-alanine <=> ADP + Orthophosphate + UDP-N-acetylmuramoyl-L-alanyl-D-glutamyl-6-carboxy-L-lysyl-D-alanyl-D-alanine (R04617, EC 6.3.2.10). Catalysed by UDP-N-acetylmuramoyl-tripeptide--D-alanyl-D-alanine ligase: SA2016_1809.
* UDP-N-acetylmuramoyl-L-alanyl-D-glutamyl-6-carboxy-L-lysyl-D-alanyl-D-alanine <=> Undecaprenyl-diphospho-N-acetylmuramoyl-L-alanyl-D-glutamyl-meso-2,6-diaminopimeloyl-D-alanyl-D-alanine. UDP-N-acetylmuramoyl-L-alanyl-D-glutamyl-6-carboxy-L-lysyl-D-alanyl-D-alanine + di-trans,poly-cis-Undecaprenyl phosphate <=> UMP + Undecaprenyl-diphospho-N-acetylmuramoyl-L-alanyl-D-glutamyl-meso-2,6-diaminopimeloyl-D-alanyl-D-alanine (R05630, EC 2.7.8.13). Catalysed by phospho-N-acetylmuramoyl-pentapeptide-transferase: SA2016_1810.
* Undecaprenyl-diphospho-N-acetylmuramoyl-L-alanyl-D-glutamyl-meso-2,6-diaminopimeloyl-D-alanyl-D-alanine <=> Undecaprenyl-diphospho-N-acetylmuramoyl-(N-acetylglucosamine)-L-alanyl-D-glutamyl-meso-2,6-diaminopimeloyl-D-alanyl-D-alanine. Undecaprenyl-diphospho-N-acetylmuramoyl-L-alanyl-D-glutamyl-meso-2,6-diaminopimeloyl-D-alanyl-D-alanine + UDP-N-acetyl-alpha-D-glucosamine <=> Undecaprenyl-diphospho-N-acetylmuramoyl-(N-acetylglucosamine)-L-alanyl-D-glutamyl-meso-2,6-diaminopimeloyl-D-alanyl-D-alanine + UDP (R05032, EC 2.4.1.227). Catalysed by UDP-N-acetylglucosamine--N-acetylmuramyl-(pentapeptide) pyrophosphoryl-undecaprenol N-acetylglucosamine transferase: SA2016_1813.
* Sucrose <=> D-Glucose + D-Fructose. Sucrose + H2O <=> D-Fructose + D-Glucose (R00801, EC 3.2.1.10, 3.2.1.20). Catalysed by oligo-1,6-glucosidase: SA2016_1228; alpha-glucosidase: SA2016_1283, SA2016_3094.
* Sucrose <=> D-Fructose. Sucrose + Amylose <=> D-Fructose + Amylose (R01823, EC 2.4.1.4). Catalysed by amylosucrase: SA2016_1148.
* UDP-glucose <=> alpha,alpha'-Trehalose 6-phosphate. UDP-glucose + alpha-D-Glucose 6-phosphate <=> UDP + alpha,alpha'-Trehalose 6-phosphate (R02737, EC 2.4.1.15). Catalysed by trehalose 6-phosphate synthase: SA2016_0798.
* alpha,alpha'-Trehalose 6-phosphate <=> alpha,alpha-Trehalose. alpha,alpha'-Trehalose 6-phosphate + H2O <=> alpha,alpha-Trehalose + Orthophosphate (R02778, EC 3.1.3.12). Catalysed by trehalose 6-phosphate phosphatase: SA2016_0797.
* Cellobiose <=> D-Glucose. Cellobiose + H2O <=> 2 D-Glucose (R00306, EC 3.2.1.21). Catalysed by beta-glucosidase: SA2016_3024.
* Cellodextrin <=> Cellobiose. Cellodextrin + (n-2) H2O <=> (n-2) D-Glucose + Cellobiose (R02887, EC 3.2.1.21). Catalysed by beta-glucosidase: SA2016_3024.
* beta-D-Glucoside <=> D-Glucose. beta-D-Glucoside + H2O <=> D-Glucose + ROH (R03527, EC 3.2.1.21). Catalysed by beta-glucosidase: SA2016_3024.
* D-Glucuronolactone <=> D-Glucarate. D-Glucuronolactone + NAD+ + 2 H2O <=> D-Glucarate + NADH + H+ (R02957, EC 1.2.1.3). Catalysed by aldehyde dehydrogenase (NAD+): SA2016_3865.
* 2,5-Dioxopentanoate <=> 2-Oxoglutarate. 2,5-Dioxopentanoate + NAD+ + H2O <=> 2-Oxoglutarate + NADH + H+ (R11768, EC 1.2.1.-). Catalysed by alpha-ketoglutaric semialdehyde dehydrogenase: SA2016_3565.
* 2-Dehydro-3-deoxy-L-arabinonate <=> 2,5-Dioxopentanoate. 2-Dehydro-3-deoxy-L-arabinonate <=> 2,5-Dioxopentanoate + H2O (R02278, EC 4.2.1.43). Catalysed by 2-keto-3-deoxy-L-arabinonate dehydratase: SA2016_0951.
* L-Xylulose <=> L-Xylulose 1-phosphate. ATP + L-Xylulose <=> ADP + L-Xylulose 1-phosphate (R01902, EC 2.7.1.5). Catalysed by rhamnulokinase: SA2016_3694.
* O-Succinyl-L-homoserine <=> 2-Oxobutanoate. O-Succinyl-L-homoserine + H2O <=> 2-Oxobutanoate + Succinate + Ammonia (R00999, EC 2.5.1.48). Catalysed by cystathionine gamma-synthase: SA2016_0770, SA2016_3102.
* O-Succinyl-L-homoserine <=> L-Homocysteine. O-Succinyl-L-homoserine + Hydrogen sulfide <=> L-Homocysteine + Succinate (R01288, EC 2.5.1.48, 2.5.1.-). Catalysed by cystathionine gamma-synthase: SA2016_0770, SA2016_3102; O-succinylhomoserine sulfhydrylase: SA2016_3404.
* Toluate <=> cis-1,2-Dihydroxy-4-methylcyclohexa-3,5-diene-1-carboxylate. Toluate + Oxygen + NADPH + H+ <=> cis-1,2-Dihydroxy-4-methylcyclohexa-3,5-diene-1-carboxylate + NADP+ (R05291, EC 1.14.12.-). Catalysed by benzoate/toluate 1,2-dioxygenase subunit alpha: SA2016_0096; benzoate/toluate 1,2-dioxygenase subunit beta: SA2016_0097; benzoate/toluate 1,2-dioxygenase reductase component: SA2016_0098.
* cis-1,2-Dihydroxy-4-methylcyclohexa-3,5-diene-1-carboxylate <=> 4-Methylcatechol. cis-1,2-Dihydroxy-4-methylcyclohexa-3,5-diene-1-carboxylate + NADP+ <=> 4-Methylcatechol + CO2 + NADPH + H+ (R05293, EC 1.3.1.67). Catalysed by dihydroxycyclohexadiene carboxylate dehydrogenase: SA2016_0099.
* Indole-3-acetaldehyde <=> Indole-3-acetate. Indole-3-acetaldehyde + NAD+ + H2O <=> Indole-3-acetate + NADH + H+ (R02678, EC 1.2.1.3). Catalysed by aldehyde dehydrogenase (NAD+): SA2016_3865.
* (Indol-3-yl)acetamide <=> Indole-3-acetate. (Indol-3-yl)acetamide + H2O <=> Indole-3-acetate + Ammonia (R03096, EC 3.5.1.4). Catalysed by amidase: SA2016_0257, SA2016_3822.
* Phenylacetyl-CoA <=> Phenylacetic acid. Phenylacetyl-CoA + H2O <=> Phenylacetic acid + CoA (R09840, EC 3.1.2.-). Catalysed by acyl-CoA thioesterase: SA2016_3195.
* 3-Oxoadipyl-CoA <=> 3-Oxoadipate. Succinyl-CoA + 3-Oxoadipate <=> Succinate + 3-Oxoadipyl-CoA (R02990, EC 2.8.3.6). Catalysed by 3-oxoadipate CoA-transferase, alpha subunit: SA2016_3877; 3-oxoadipate CoA-transferase, beta subunit: SA2016_3876.
* L-Formylkynurenine <=> Formylanthranilate. L-Formylkynurenine + H2O <=> Formylanthranilate + L-Alanine (R03936, EC 3.7.1.3). Catalysed by kynureninase: SA2016_0216.
* Anthranilate <=> L-Kynurenine. L-Kynurenine + H2O <=> Anthranilate + L-Alanine (R00987, EC 3.7.1.3). Catalysed by kynureninase: SA2016_0216.
* 3-Hydroxyanthranilate <=> Cinnavalininate. 2 3-Hydroxyanthranilate + 4 Oxygen <=> Cinnavalininate + 2 Superoxide + 2 Hydrogen peroxide + 2 H+ (R02670, EC 1.11.1.21, 1.11.1.6). Catalysed by catalase: SA2016_3135; catalase-peroxidase: SA2016_3149.
* Nicotinate D-ribonucleotide <=> Nicotinate. Nicotinate D-ribonucleotide + Diphosphate + ADP + Orthophosphate <=> Nicotinate + 5-Phospho-alpha-D-ribose 1-diphosphate + ATP + H2O + H+ (R01724, EC 6.3.4.21). Catalysed by nicotinate phosphoribosyltransferase: SA2016_2509.
* Nicotinate <=> Nicotinamide. Nicotinamide + H2O <=> Nicotinate + Ammonia (R01268, EC 3.5.1.19). Catalysed by nicotinamidase/pyrazinamidase: SA2016_2511.
* Nicotinate D-ribonucleotide <=> Deamino-NAD+. Deamino-NAD+ + H2O <=> AMP + Nicotinate D-ribonucleotide (R03004, EC 3.6.1.22). Catalysed by NAD+ diphosphatase: SA2016_2672.
* Nicotinate D-ribonucleotide <=> Nicotinate D-ribonucleoside. Nicotinate D-ribonucleotide + H2O <=> Nicotinate D-ribonucleoside + Orthophosphate (R03346, EC 3.1.3.5). Catalysed by 5'-nucleotidase: SA2016_0433.
* Nicotinate D-ribonucleoside <=> Nicotinate. Nicotinate D-ribonucleoside + Orthophosphate <=> Nicotinate + alpha-D-Ribose 1-phosphate + H+ (R02295, EC 2.4.2.1). Catalysed by purine-nucleoside phosphorylase: SA2016_1518.
* NAD+ <=> NADP+. ATP + NAD+ <=> ADP + NADP+ (R00104, EC 2.7.1.23). Catalysed by NAD+ kinase: SA2016_1749.
* NAD+ <=> NADP+. NADPH + NAD+ + H+ <=> NADP+ + NADH + H+ (R13176, EC 7.1.1.1). Catalysed by proton-translocating NAD(P)+ transhydrogenase subunit alpha: SA2016_4014, SA2016_4015; proton-translocating NAD(P)+ transhydrogenase subunit beta: SA2016_4013.
* dGDP <=> dGTP. dGTP + Pyruvate <=> dGDP + Phosphoenolpyruvate (R01858, EC 2.7.1.40). Catalysed by pyruvate kinase: SA2016_1930.
* dGDP <=> dGMP. ATP + dGMP <=> ADP + dGDP (R02090, EC 2.7.4.8). Catalysed by guanylate kinase: SA2016_2139.
* dCDP <=> dCMP. ATP + dCMP <=> ADP + dCDP (R01665, EC 2.7.4.25). Catalysed by CMP/dCMP kinase: SA2016_1776.
* Links Enzyme N6-(lipoyl)lysine + 4-Methyl-2-oxopentanoate and [Dihydrolipoyllysine-residue (2-methylpropanoyl)transferase] S-(3-methylbutanoyl)dihydrolipoyllysine. 4-Methyl-2-oxopentanoate + Enzyme N6-(lipoyl)lysine <=> [Dihydrolipoyllysine-residue (2-methylpropanoyl)transferase] S-(3-methylbutanoyl)dihydrolipoyllysine + CO2 (R01702, EC 1.2.4.4). Catalysed by 2-oxoisovalerate dehydrogenase E1 component subunit alpha: SA2016_1621, SA2016_2472, SA2016_3178, SA2016_3718; 2-oxoisovalerate dehydrogenase E1 component subunit beta: SA2016_1622, SA2016_2473, SA2016_3177, SA2016_3717.
* L-Alanine <=> Pyruvate. L-Alanine + NAD+ + H2O <=> Pyruvate + Ammonia + NADH + H+ (R00396, EC 1.4.1.1). Catalysed by alanine dehydrogenase: SA2016_3650.
* L-Alanine <=> D-Alanine (R00401, EC 5.1.1.1). Catalysed by alanine racemase: SA2016_2812.
* (1R,6S)-1,6-Dihydroxycyclohexa-2,4-diene-1-carboxylate <=> Benzoate. Benzoate + NADPH + H+ + Oxygen <=> (1R,6S)-1,6-Dihydroxycyclohexa-2,4-diene-1-carboxylate + NADP+ (R05622, EC 1.14.12.10). Catalysed by benzoate/toluate 1,2-dioxygenase subunit alpha: SA2016_0096; benzoate/toluate 1,2-dioxygenase subunit beta: SA2016_0097; benzoate/toluate 1,2-dioxygenase reductase component: SA2016_0098.
* 2,3-Dihydroxytoluene <=> 2-Hydroxy-6-keto-2,4-heptadienoate. 2,3-Dihydroxytoluene + Oxygen <=> 2-Hydroxy-6-keto-2,4-heptadienoate (R04089, EC 1.13.11.2). Catalysed by catechol 2,3-dioxygenase: SA2016_2393.
* Formate <=> CO2. Formate + NAD+ <=> H+ + CO2 + NADH (R00519, EC 1.17.1.9). Catalysed by formate dehydrogenase major subunit: SA2016_1520, SA2016_1521, SA2016_1988; formate dehydrogenase iron-sulfur subunit: SA2016_1522, SA2016_1989.
* 4-Guanidinobutanamide <=> 4-Guanidinobutanoate. 4-Guanidinobutanamide + H2O <=> 4-Guanidinobutanoate + Ammonia (R03180, EC 3.5.1.4). Catalysed by amidase: SA2016_0257, SA2016_3822.
* Indole <=> L-Tryptophan. L-Serine + Indole <=> L-Tryptophan + H2O (R00674, EC 4.2.1.20). Catalysed by tryptophan synthase alpha chain: SA2016_1927; tryptophan synthase beta chain: SA2016_1926.
* 3-Dehydroshikimate <=> Shikimate. Shikimate + NAD+ <=> 3-Dehydroshikimate + NADH + H+ (R06847, EC 1.1.1.24). Catalysed by quinate/shikimate dehydrogenase (NAD+): SA2016_3914, SA2016_3943.
* D-Glucono-1,5-lactone <=> beta-D-Glucose. beta-D-Glucose + NAD+ <=> D-Glucono-1,5-lactone + NADH + H+ (R01520, EC 1.1.1.47). Catalysed by glucose 1-dehydrogenase: SA2016_2233.
* D-Glucono-1,5-lactone <=> beta-D-Glucose. beta-D-Glucose + NADP+ <=> D-Glucono-1,5-lactone + NADPH + H+ (R01521, EC 1.1.1.47). Catalysed by glucose 1-dehydrogenase: SA2016_2233.
* D-Gluconic acid <=> 6-Phospho-D-gluconate. ATP + D-Gluconic acid <=> ADP + 6-Phospho-D-gluconate (R01737, EC 2.7.1.12). Catalysed by gluconokinase: SA2016_0163, SA2016_0423, SA2016_2117.
* 2-Dehydro-3-deoxy-D-gluconate <=> (4S)-4,6-Dihydroxy-2,5-dioxohexanoate. 2-Dehydro-3-deoxy-D-gluconate + NAD+ <=> (4S)-4,6-Dihydroxy-2,5-dioxohexanoate + NADH + H+ (R01542, EC 1.1.1.127). Catalysed by 2-dehydro-3-deoxy-D-gluconate 5-dehydrogenase: SA2016_3687.
* O-Phospho-L-serine <=> L-Cysteine. O-Phospho-L-serine + Hydrogen sulfide <=> L-Cysteine + Orthophosphate (R07274, EC 2.5.1.47). Catalysed by cysteine synthase: SA2016_2366.
* Androstenedione <=> Androsta-1,4-diene-3,17-dione. Androstenedione + Acceptor <=> Androsta-1,4-diene-3,17-dione + Reduced acceptor (R09884, EC 1.3.99.4). Catalysed by 3-oxosteroid 1-dehydrogenase: SA2016_3921.
* Thymine <=> Thymidine. Thymidine + Orthophosphate <=> Thymine + 2-Deoxy-D-ribose 1-phosphate (R01570, EC 2.4.2.4). Catalysed by thymidine phosphorylase: SA2016_1391.
* Thymidine <=> dTMP. ATP + Thymidine <=> ADP + dTMP (R01567, EC 2.7.1.21). Catalysed by thymidine kinase: SA2016_1865.
* dTTP <=> dTMP. dTTP + H2O <=> dTMP + Diphosphate (R11323, EC 3.6.1.-). Catalysed by nucleoside triphosphate pyrophosphatase: SA2016_1535.
* Thymidine <=> dTMP. dTMP + H2O <=> Thymidine + Orthophosphate (R01569, EC 3.1.3.5). Catalysed by 5'-nucleotidase: SA2016_0433.
* 3-Oxopimeloyl-CoA <=> Glutaryl-CoA. 3-Oxopimeloyl-CoA + CoA <=> Glutaryl-CoA + Acetyl-CoA (R05586, EC 2.3.1.16). Catalysed by acetyl-CoA acyltransferase: SA2016_1890.
* Biotin <=> Biotinyl-5'-AMP. ATP + Biotin <=> Diphosphate + Biotinyl-5'-AMP (R01074, EC 6.3.4.15). Catalysed by BirA family transcriptional regulator, biotin operon repressor / biotin---[acetyl-CoA-carboxylase] ligase: SA2016_1543.
* Biotinyl-5'-AMP <=> Holo-[carboxylase]. Biotinyl-5'-AMP + Apo-[carboxylase] <=> AMP + Holo-[carboxylase] (R05145, EC 6.3.4.15). Catalysed by BirA family transcriptional regulator, biotin operon repressor / biotin---[acetyl-CoA-carboxylase] ligase: SA2016_1543.
* (S)-Allantoin <=> (R)(-)-Allantoin (R03925, EC 5.1.99.3). Catalysed by allantoin racemase: SA2016_0170, SA2016_1425, SA2016_3967.
* (S)-Ureidoglycine <=> (S)-Ureidoglycolate. (S)-Ureidoglycine + H2O <=> (S)-Ureidoglycolate + Ammonia (R05554, EC 3.5.3.26). Catalysed by (S)-ureidoglycine aminohydrolase: SA2016_3335.
* Urea <=> HCO3-. Urea + 2 H2O <=> HCO3- + 2 Ammonia (R13420, EC 3.5.1.5). Catalysed by urease subunit alpha: SA2016_0125; urease subunit beta: SA2016_0124; urease subunit gamma: SA2016_0123.
* HCO3- <=> CO2. HCO3- + H+ <=> CO2 + H2O (R10092, EC 4.2.1.1). Catalysed by carbonic anhydrase: SA2016_1433.
* ADP-glucose <=> alpha-Maltose 1-phosphate. ADP-glucose + D-Glucose 1-phosphate <=> ADP + alpha-Maltose 1-phosphate (R11530, EC 2.4.1.342). Catalysed by alpha-maltose-1-phosphate synthase: SA2016_2011.
* alpha-Maltose 1-phosphate <=> Amylose. alpha-Maltose 1-phosphate + Amylose(n) <=> Orthophosphate + Amylose(n+2) (R09994, EC 2.4.99.16). Catalysed by starch synthase (maltosyl-transferring): SA2016_0789.
* Starch <=> Dextrin. Starch <=> Dextrin + Maltose (R02112, EC 3.2.1.1). Catalysed by maltose alpha-D-glucosyltransferase / alpha-amylase: SA2016_0790.
* Maltodextrin <=> Maltose. Maltodextrin + H2O <=> Maltose (R11262, EC 3.2.1.1). Catalysed by maltose alpha-D-glucosyltransferase / alpha-amylase: SA2016_0790.
* Maltose <=> D-Glucose. Maltose + H2O <=> 2 D-Glucose (R00028, EC 3.2.1.20). Catalysed by alpha-glucosidase: SA2016_1283, SA2016_3094.
* Maltose <=> alpha,alpha-Trehalose (R01557, EC 5.4.99.16). Catalysed by maltose alpha-D-glucosyltransferase / alpha-amylase: SA2016_0790.
* Maltose <=> D-Glucose. Amylose + n D-Glucose <=> n Maltose (R05196, EC 2.4.1.25). Catalysed by 4-alpha-glucanotransferase: SA2016_3644.
* 4a-Hydroxytetrahydrobiopterin <=> Dihydrobiopterin. 4a-Hydroxytetrahydrobiopterin <=> Dihydrobiopterin + H2O (R04734, EC 4.2.1.96). Catalysed by 4a-hydroxytetrahydrobiopterin dehydratase: SA2016_2699.
* Tetrahydrobiopterin <=> 7,8-Dihydrobiopterin. Tetrahydrobiopterin + NADP+ <=> 7,8-Dihydrobiopterin + NADPH + H+ (R11765, EC 1.5.1.3). Catalysed by dihydrofolate reductase: SA2016_3071.
* Naringenin <=> Naringenin 7-O-beta-D-glucoside. Naringenin 7-O-beta-D-glucoside + H2O <=> Naringenin + beta-D-Glucose (R13081, EC 3.2.1.21). Catalysed by beta-glucosidase: SA2016_3024.
* Tyramine <=> 4-Hydroxyphenylacetaldehyde. Tyramine + H2O + Oxygen <=> 4-Hydroxyphenylacetaldehyde + Ammonia + Hydrogen peroxide (R02382, EC 1.4.3.21). Catalysed by primary-amine oxidase: SA2016_2484, SA2016_3857.
* (2R)-3-Sulfolactate <=> 3-Sulfopyruvate. (2R)-3-Sulfolactate + NADP+ <=> 3-Sulfopyruvate + NADPH + H+ (R07137, EC 1.1.1.338). Catalysed by (2R)-3-sulfolactate dehydrogenase (NADP+): SA2016_2196.
* (2R)-3-Sulfolactate <=> Pyruvate. (2R)-3-Sulfolactate <=> Pyruvate + HSO3- (R07633, EC 4.4.1.24). Catalysed by (2R)-sulfolactate sulfo-lyase subunit alpha: SA2016_2187; (2R)-sulfolactate sulfo-lyase subunit beta: SA2016_2188.
* 1,3-Diaminopropane <=> 3-Aminopropanal. 1,3-Diaminopropane + Oxygen + H2O <=> 3-Aminopropanal + Ammonia + Hydrogen peroxide (R03139, EC 1.4.3.21). Catalysed by primary-amine oxidase: SA2016_2484, SA2016_3857.
* (S)-4-Hydroxymandelonitrile <=> Dhurrin. Dhurrin + H2O <=> (S)-4-Hydroxymandelonitrile + beta-D-Glucose (R10035, EC 3.2.1.21). Catalysed by beta-glucosidase: SA2016_3024.
* Reduced FMN <=> FMN. Reduced FMN + NADP+ <=> FMN + NADPH + H+ (R05706, EC 1.5.1.38). Catalysed by FMN reductase: SA2016_4037.
* 2-Hydroxyhepta-2,4-dienedioate <=> 2,4-Dihydroxyhept-2-enedioate. 2-Hydroxyhepta-2,4-dienedioate + H2O <=> 2,4-Dihydroxyhept-2-enedioate (R06897, EC 4.2.1.-). Catalysed by 2-oxo-hept-3-ene-1,7-dioate hydratase: SA2016_2480.
* 2-Oxohept-3-enedioate <=> 2,4-Dihydroxyhept-2-enedioate. 2-Oxohept-3-enedioate + H2O <=> 2,4-Dihydroxyhept-2-enedioate (R04132, EC 4.2.1.-). Catalysed by 2-oxo-hept-3-ene-1,7-dioate hydratase: SA2016_2480.
* Formaldehyde <=> Formate. Formaldehyde + NAD+ + H2O <=> Formate + NADH + H+ (R00604, EC 1.2.1.46). Catalysed by glutathione-independent formaldehyde dehydrogenase: SA2016_1336, SA2016_2952.
* S-(Hydroxymethyl)glutathione <=> S-Formylglutathione. S-(Hydroxymethyl)glutathione + NAD+ <=> S-Formylglutathione + NADH + H+ (R06983, EC 1.1.1.284). Catalysed by S-(hydroxymethyl)glutathione dehydrogenase / alcohol dehydrogenase: SA2016_2255.
* D-Galacturonate <=> D-Galactaro-1,5-lactone. D-Galacturonate + NAD+ <=> D-Galactaro-1,5-lactone + NADH + H+ (R10841, EC 1.1.1.203). Catalysed by uronate dehydrogenase: SA2016_1280.
* D-Galactaro-1,4-lactone <=> 5-Dehydro-4-deoxy-D-glucarate (R10847, EC 5.5.1.27). Catalysed by D-galactarolactone cycloisomerase: SA2016_0899.
* Dopamine <=> 3,4-Dihydroxyphenylacetaldehyde. Dopamine + H2O + Oxygen <=> 3,4-Dihydroxyphenylacetaldehyde + Ammonia + Hydrogen peroxide (R04300, EC 1.4.3.21). Catalysed by primary-amine oxidase: SA2016_2484, SA2016_3857.
* 5-Oxoproline <=> L-Glutamate. ATP + 5-Oxoproline + 2 H2O <=> ADP + Orthophosphate + L-Glutamate (R00251, EC 3.5.2.9). Catalysed by 5-oxoprolinase (ATP-hydrolysing) subunit A: SA2016_2112, SA2016_3494, SA2016_3985; 5-oxoprolinase (ATP-hydrolysing) subunit C: SA2016_2114.
* Propanoate <=> Propanoyl-CoA. ATP + Propanoate + CoA <=> AMP + Diphosphate + Propanoyl-CoA (R00925, EC 6.2.1.1, 6.2.1.17). Catalysed by acetyl-CoA synthetase: SA2016_0499, SA2016_0959, SA2016_2185, SA2016_2316, SA2016_3302, SA2016_3388; propionyl-CoA synthetase: SA2016_1759.
* Propanoate <=> Propanoyl phosphate. ATP + Propanoate <=> ADP + Propanoyl phosphate (R01353, EC 2.7.2.1). Catalysed by acetate kinase: SA2016_3193.
* D-Tagatose 6-phosphate <=> D-Tagatose 1,6-bisphosphate. D-Tagatose 6-phosphate + ATP <=> D-Tagatose 1,6-bisphosphate + ADP (R03236, EC 2.7.1.11). Catalysed by 6-phosphofructokinase 2: SA2016_2912; ATP-dependent phosphofructokinase / diphosphate-dependent phosphofructokinase: SA2016_3056, SA2016_3848.
* D-Tagatose 6-phosphate <=> D-Tagatose 1,6-bisphosphate. CTP + D-Tagatose 6-phosphate <=> CDP + D-Tagatose 1,6-bisphosphate (R03237, EC 2.7.1.11). Catalysed by 6-phosphofructokinase 2: SA2016_2912.
* D-Tagatose 6-phosphate <=> D-Tagatose 1,6-bisphosphate. UTP + D-Tagatose 6-phosphate <=> UDP + D-Tagatose 1,6-bisphosphate (R03238, EC 2.7.1.11). Catalysed by 6-phosphofructokinase 2: SA2016_2912.
* D-Tagatose 6-phosphate <=> D-Tagatose 1,6-bisphosphate. ITP + D-Tagatose 6-phosphate <=> IDP + D-Tagatose 1,6-bisphosphate (R03239, EC 2.7.1.11). Catalysed by 6-phosphofructokinase 2: SA2016_2912.
* myo-Inositol 4-phosphate <=> myo-Inositol. myo-Inositol 4-phosphate + H2O <=> myo-Inositol + Orthophosphate (R01186, EC 3.1.3.25). Catalysed by myo-inositol-1(or 4)-monophosphatase: SA2016_0866, SA2016_1023, SA2016_1105, SA2016_1558.
* Glycerone <=> Glycerone phosphate. Phosphoenolpyruvate + Glycerone <=> Pyruvate + Glycerone phosphate (R01012, EC 2.7.1.121). Catalysed by phosphoenolpyruvate---glycerone phosphotransferase subunit DhaK: SA2016_0285; phosphoenolpyruvate---glycerone phosphotransferase subunit DhaL: SA2016_0286; phosphoenolpyruvate---glycerone phosphotransferase subunit DhaM: SA2016_0287.
* Agmatine <=> N-Carbamoylputrescine. Agmatine + H2O <=> N-Carbamoylputrescine + Ammonia (R01416, EC 3.5.3.12). Catalysed by agmatine deiminase: SA2016_3731.
* N-Carbamoylputrescine <=> Putrescine. N-Carbamoylputrescine + H2O <=> Putrescine + CO2 + Ammonia (R01152, EC 3.5.1.53). Catalysed by N-carbamoylputrescine amidase: SA2016_3730.
* Putrescine <=> 4-Aminobutyraldehyde. Putrescine + Oxygen + H2O <=> 4-Aminobutyraldehyde + Ammonia + Hydrogen peroxide (R01151, EC 1.4.3.10). Catalysed by putrescine oxidase: SA2016_3728.
* 4-Aminobutyraldehyde <=> 4-Aminobutanoate. 4-Aminobutyraldehyde + NADP+ + H2O <=> 4-Aminobutanoate + NADPH + H+ (R01986, EC 1.2.1.3). Catalysed by aldehyde dehydrogenase (NAD+): SA2016_3865.
* 4-Aminobutyraldehyde <=> 4-Aminobutanoate. 4-Aminobutyraldehyde + NAD+ + H2O <=> 4-Aminobutanoate + NADH + H+ (R02549, EC 1.2.1.3). Catalysed by aldehyde dehydrogenase (NAD+): SA2016_3865.
* N-Methylputrescine <=> 1-Methylpyrrolinium. N-Methylputrescine + Oxygen + H+ <=> 1-Methylpyrrolinium + Hydrogen peroxide + Ammonia (R04027, EC 1.4.3.21). Catalysed by primary-amine oxidase: SA2016_2484, SA2016_3857.
* 3,4-Dihydroxymandelaldehyde <=> 3,4-Dihydroxyphenylethyleneglycol. 3,4-Dihydroxyphenylethyleneglycol + NAD+ <=> 3,4-Dihydroxymandelaldehyde + NADH + H+ (R04880, EC 1.1.1.1). Catalysed by S-(hydroxymethyl)glutathione dehydrogenase / alcohol dehydrogenase: SA2016_2255; alcohol dehydrogenase, propanol-preferring: SA2016_0508, SA2016_3955.
* Creatine <=> Sarcosine. Creatine + H2O <=> Sarcosine + Urea (R01566, EC 3.5.3.3). Catalysed by creatinase: SA2016_1118.
* Creatinine <=> Creatine. Creatinine + H2O <=> Creatine (R01884, EC 3.5.2.10). Catalysed by creatinine amidohydrolase: SA2016_1120.
* Creatinine <=> N-Methylhydantoin. Creatinine + H2O <=> N-Methylhydantoin + Ammonia (R02922, EC 3.5.4.21). Catalysed by cytosine/creatinine deaminase: SA2016_1116.
* N-Carbamoylsarcosine <=> Sarcosine. N-Carbamoylsarcosine + H2O <=> Sarcosine + CO2 + Ammonia (R01563, EC 3.5.1.59). Catalysed by N-carbamoylsarcosine amidase: SA2016_1125.
* L-Glutamate 5-semialdehyde <=> L-Glutamate. L-Glutamate 5-semialdehyde + NAD+ + H2O <=> L-Glutamate + NADH + H+ (R00245, EC 1.2.1.88). Catalysed by RHH-type transcriptional regulator, proline utilization regulon repressor / proline dehydrogenase / delta 1-pyrroline-5-carboxylate dehydrogenase: SA2016_0228.
* Parapyruvate <=> Pyruvate. Parapyruvate <=> 2 Pyruvate (R00008, EC 4.1.3.17). Catalysed by 4-hydroxy-4-methyl-2-oxoglutarate aldolase: SA2016_0446, SA2016_2109.
* UDP-L-arabinose <=> UDP-L-arabinofuranose (R09009, EC 5.4.99.9). Catalysed by UDP-galactopyranose mutase: SA2016_2624.
* Lactose <=> alpha-D-Glucose + D-Galactose. Lactose + H2O <=> alpha-D-Glucose + D-Galactose (R01678, EC 3.2.1.23). Catalysed by beta-galactosidase: SA2016_2354.
* Raffinose <=> Sucrose. Raffinose + H2O <=> D-Galactose + Sucrose (R01103, EC 3.2.1.22). Catalysed by alpha-galactosidase: SA2016_3304.
* Melibiose <=> D-Glucose. Melibiose + H2O <=> D-Galactose + D-Glucose (R01101, EC 3.2.1.22). Catalysed by alpha-galactosidase: SA2016_3304.
* D-Gal alpha 1->6D-Gal alpha 1->6D-Glucose <=> D-Galactose. D-Gal alpha 1->6D-Gal alpha 1->6D-Glucose + H2O <=> D-Galactose + Melibiose (R05549, EC 3.2.1.22). Catalysed by alpha-galactosidase: SA2016_3304.
* Raffinose <=> Stachyose. Stachyose + H2O <=> Raffinose + D-Galactose (R03634, EC 3.2.1.22). Catalysed by alpha-galactosidase: SA2016_3304.
* sn-Glycerol 3-phosphate <=> Glycerol. sn-Glycerol 3-phosphate + H2O <=> Glycerol + Orthophosphate (R00841, EC 3.1.3.21). Catalysed by glycerol-1-phosphatase: SA2016_1746.
* sn-Glycerol 3-phosphate <=> Glycerone phosphate. sn-Glycerol 3-phosphate + NAD+ <=> Glycerone phosphate + NADH + H+ (R00842, EC 1.1.1.94). Catalysed by glycerol-3-phosphate dehydrogenase (NAD(P)+): SA2016_2420.
* sn-Glycerol 3-phosphate <=> Glycerone phosphate. sn-Glycerol 3-phosphate + NADP+ <=> Glycerone phosphate + NADPH + H+ (R00844, EC 1.1.1.94). Catalysed by glycerol-3-phosphate dehydrogenase (NAD(P)+): SA2016_2420.
* sn-Glycerol 3-phosphate <=> Glycerol. ATP + Glycerol <=> ADP + sn-Glycerol 3-phosphate (R00847, EC 2.7.1.30). Catalysed by glycerol kinase: SA2016_0157, SA2016_2128.
* sn-Glycerol 3-phosphate <=> Glycerone phosphate. sn-Glycerol 3-phosphate + FAD <=> Glycerone phosphate + FADH2 (R00848, EC 1.1.5.3). Catalysed by glycerol-3-phosphate dehydrogenase: SA2016_0156, SA2016_2130, SA2016_2793.
* Acylglycerone phosphate <=> O-Alkylglycerone phosphate. Acylglycerone phosphate + Long-chain alcohol <=> O-Alkylglycerone phosphate + Long-chain acid anion (R04311, EC 2.5.1.26). Catalysed by alkyldihydroxyacetonephosphate synthase: SA2016_3760.
* 1,2-Diacyl-sn-glycerol <=> Phosphatidate. ATP + 1,2-Diacyl-sn-glycerol <=> ADP + Phosphatidate (R02240, EC 2.7.1.107). Catalysed by diacylglycerol kinase (ATP): SA2016_2657.
* 1,2-Diacyl-sn-glycerol <=> 3-D-Glucosyl-1,2-diacylglycerol. UDP-glucose + 1,2-Diacyl-sn-glycerol <=> UDP + 3-D-Glucosyl-1,2-diacylglycerol (R02689, EC 2.4.1.336). Catalysed by 1,2-diacylglycerol 3-beta-glucosyltransferase: SA2016_1001.
* N-Acetyl-D-glucosamine 6-phosphate <=> D-Glucosamine 6-phosphate. N-Acetyl-D-glucosamine 6-phosphate + H2O <=> D-Glucosamine 6-phosphate + Acetate (R02059, EC 3.5.1.25). Catalysed by N-acetylglucosamine-6-phosphate deacetylase: SA2016_2525.
* Lactosylceramide <=> Globotriaosylceramide. H2O + Globotriaosylceramide <=> D-Galactose + Lactosylceramide (R05961, EC 3.2.1.22). Catalysed by alpha-galactosidase: SA2016_3304.
* 5-Dehydro-4-deoxy-D-glucuronate <=> (4S)-4,6-Dihydroxy-2,5-dioxohexanoate (R04383, EC 5.3.1.17). Catalysed by 4-deoxy-L-threo-5-hexosulose-uronate ketol-isomerase: SA2016_3686.
* CDP-diacylglycerol <=> Phosphatidylglycerophosphate. CDP-diacylglycerol + sn-Glycerol 3-phosphate <=> CMP + Phosphatidylglycerophosphate (R01801, EC 2.7.8.5). Catalysed by CDP-diacylglycerol---glycerol-3-phosphate 3-phosphatidyltransferase: SA2016_1682.
* CDP-diacylglycerol + Phosphatidylglycerol <=> Cardiolipin. Phosphatidylglycerol + CDP-diacylglycerol <=> Cardiolipin + CMP (R02030, EC 2.7.8.41). Catalysed by cardiolipin synthase (CMP-forming): SA2016_1602.
* Cardiolipin <=> Phosphatidylglycerol. 2 Phosphatidylglycerol <=> Cardiolipin + Glycerol (R07390, EC 2.7.8.-). Catalysed by cardiolipin synthase A/B: SA2016_3381.
* D-Glucose 6-phosphate <=> D-Glucose. ATP + D-Glucose <=> ADP + D-Glucose 6-phosphate (R00299, EC 2.7.1.2). Catalysed by glucokinase: SA2016_1791.
* D-Glucose 6-phosphate <=> D-Fructose 6-phosphate (R00771, EC 5.3.1.9). Catalysed by glucose-6-phosphate isomerase: SA2016_1968.
* D-Glucose 6-phosphate <=> 1D-myo-Inositol 3-phosphate (R07324, EC 5.5.1.4). Catalysed by myo-inositol-1-phosphate synthase: SA2016_2817.
* D-Ornithine <=> D-Arginine. D-Arginine + H2O <=> D-Ornithine + Urea (R02458, EC 3.5.3.10). Catalysed by guanidinobutyrase / D-arginase: SA2016_1172.
* Lactosylceramide <=> Glucosylceramide. Lactosylceramide + H2O <=> Glucosylceramide + D-Galactose (R03355, EC 3.2.1.23). Catalysed by beta-galactosidase: SA2016_2354.
* Glutathione <=> Cys-Gly. Glutathione + H2O <=> Cys-Gly + L-Glutamate (R00494, EC 3.4.19.13). Catalysed by gamma-glutamyltranspeptidase / glutathione hydrolase: SA2016_1761.
* Cys-Gly <=> Glycine + L-Cysteine. Cys-Gly + H2O <=> L-Cysteine + Glycine (R00899, EC 3.4.11.1, 3.4.11.2, 3.4.13.-). Catalysed by leucyl aminopeptidase: SA2016_1847; aminopeptidase N: SA2016_2004, SA2016_2345; dipeptidase D: SA2016_0148.
* Glutathione <=> (5-L-Glutamyl)-L-amino acid. Glutathione + L-Amino acid <=> Cys-Gly + (5-L-Glutamyl)-L-amino acid (R01262, EC 2.3.2.2). Catalysed by gamma-glutamyltranspeptidase / glutathione hydrolase: SA2016_1761.
* R-S-Glutathione <=> R-S-Cysteinylglycine. R-S-Glutathione + H2O <=> R-S-Cysteinylglycine + L-Glutamate (R03916, EC 2.3.2.2). Catalysed by gamma-glutamyltranspeptidase / glutathione hydrolase: SA2016_1761.
* R-S-Cysteinylglycine <=> S-Substituted L-cysteine. R-S-Cysteinylglycine + H2O <=> S-Substituted L-cysteine + Glycine (R04951, EC 3.4.11.1, 3.4.11.2, 3.4.13.-). Catalysed by leucyl aminopeptidase: SA2016_1847; aminopeptidase N: SA2016_2004, SA2016_2345; dipeptidase D: SA2016_0148.
* Glutathione disulfide <=> Glutathione. Hydrogen peroxide + 2 Glutathione <=> Glutathione disulfide + 2 H2O (R00274, EC 1.11.1.9). Catalysed by glutathione peroxidase: SA2016_0527, SA2016_3503.
* Nitroalkane <=> Nitrite. Ethylnitronate + Oxygen + Reduced FMN <=> Acetaldehyde + Nitrite + FMN + H2O (R00025, EC 1.13.12.16). Catalysed by nitronate monooxygenase: SA2016_2769.
* (R)-Malate <=> Pyruvate. (R)-Malate + NAD+ <=> Pyruvate + CO2 + NADH + H+ (R00215, EC 1.1.1.83). Catalysed by tartrate dehydrogenase/decarboxylase / D-malate dehydrogenase: SA2016_2825.
* 4-Carboxy-4-hydroxy-2-oxoadipate <=> Oxaloacetate. 4-Carboxy-4-hydroxy-2-oxoadipate <=> Oxaloacetate + Pyruvate (R00350, EC 4.1.3.17). Catalysed by 4-hydroxy-4-methyl-2-oxoglutarate aldolase: SA2016_0446, SA2016_2109.
